O-glycan degradation in Streptococcus agalactiae FSL F2 343
Subsystem of AGORA2 Streptococcus agalactiae FSL F2 343, a genome-scale metabolic model of Streptococcus agalactiae FSL F2 343, version 2.01. It holds 4 reactions and 1 gene.

reaction | equation | compartment | EC | gene rule | PMID
GD1b synthase | CMP-N-acetyl-beta-neuraminate(2-) + ganglioside GM1 <=> CMP + GD1b + H+ | cytosol | - | SAG0042_RS117640 | -
GD2 synthase | N-Acetyl-D-galactosaminyl-1,4-beta-N-acetylneuraminyl-2,3-alpha-D- galactosyl-1,4-beta-D-glucosylceramide + CMP-N-acetyl-beta-neuraminate(2-) <=> CMP + GD2 + H+ | cytosol | - | SAG0042_RS117640 | -
GQ1 synthase | CMP-N-acetyl-beta-neuraminate(2-) + GT1a <=> CMP + GQ1 + H+ | cytosol | - | SAG0042_RS117640 | -
GT1b synthase | CMP-N-acetyl-beta-neuraminate(2-) + N-acetylneuraminosyl-D-galactosyl-N-acetyl-D-galactosaminyl-(N-acetylneuraminosyl)-D-galactosyl-D-glucosylceramide dianion <=> CMP + GT1b + H+ | cytosol | - | SAG0042_RS117640 | -